A KEGG organism pathway
Organism: Lentilactobacillus buchneri NRRL B-30929 (Prokaryotes > Bacteria > Bacilli > Lentilactobacillus)
Derived from the reference map by orthology, which does not show that the pathway is active here.

Reactions
(3S)-3-Hydroxyadipyl-CoA => 3-Oxoadipyl-CoA. (3S)-3-Hydroxyadipyl-CoA + NAD+ <=> 3-Oxoadipyl-CoA + NADH + H+ (R06941, EC 1.1.1.157). Catalysed by 3-hydroxybutyryl-CoA dehydrogenase: Lbuc_0069, Lbuc_2291.
Phenylpyruvate <=> L-Phenylalanine. L-Phenylalanine + 2-Oxoglutarate <=> Phenylpyruvate + L-Glutamate (R00694, EC 2.6.1.9). Catalysed by histidinol-phosphate aminotransferase: Lbuc_0718, Lbuc_1791.
2-Phenylacetamide => Phenylacetic acid. 2-Phenylacetamide + H2O <=> Phenylacetic acid + Ammonia (R02540, EC 3.5.1.4). Catalysed by amidase: Lbuc_2132.
Phenylethyl alcohol <=> Phenylacetaldehyde. Phenylethyl alcohol + NAD+ <=> Phenylacetaldehyde + NADH + H+ (R02611, EC 1.1.1.90). Catalysed by aryl-alcohol dehydrogenase: Lbuc_0112, Lbuc_0812, Lbuc_1914.

This pathway is Phenylalanine metabolism - Lentilactobacillus buchneri NRRL B-30929.
KEGG pathway lbh00360
Class: Metabolism > Amino acid metabolism
